Organism: Bos taurus
Category: Metabolic

## Description
A triglyceride (TG, triacylglycerol, TAG, or triacylglyceride) is an ester derived from glycerol and three fatty acids. Triglycerides are the main constituents of body fat in humans and other animals, as well as vegetable fat. They are also present in the blood to enable the bidirectional transference of adipose fat and blood glucose from the liver, and are a major component of human skin oils (Wikipedia). De novo biosynthesis of triglycerides is also known as the phosphatidic acid pathway, and it is mainly associated with the liver and adipose tissue. All membrane-localized enzymes are coloured dark green in the image. First, dihydroxyacetone phosphate (or glycerone phosphate) from glycolysis is used by the cytosolic enzyme glycerol-3-phosphate dehydrogenase [NAD(+)] to synthesize sn-glycerol 3-phosphate. Second, the mitochondrial outer membrane enzyme glycerol-3-phosphate acyltransferase esterifies an acyl-group to the sn-1 position of sn-glycerol 3-phosphate to form 1-acyl-sn-glycerol 3-phosphate (lysophosphatidic acid or LPA). The next three steps are localized to the endoplasmic reticulum membrane. The enzyme 1-acyl-sn-glycerol-3-phosphate acyltransferase converts LPA into phosphatidic acid (1,2-diacyl-sn-glycerol 3-phosphate) by esterifying an acyl-group to the sn-2 position of the glycerol backbone. Next, magnesium-dependent phosphatidate phosphatase catalyzes the conversion of phosphatidic acid into diacylglycerol. Last, the enzyme diacylglycerol O-acyltransferase synthesizes triacylglycerol from diacylglycerol and a fatty acyl-CoA.

## Reactions and transport
1. NADH + Dihydroxyacetone phosphate + Hydrogen Ion => NAD + Glycerol 3-phosphate; catalysed by Glycerol-3-phosphate dehydrogenase [NAD(+)], cytoplasmic (GPD1)
2. Oleoyl-CoA + Glycerol 3-phosphate => Coenzyme A + LPA(18:1(9Z)/0:0); catalysed by Dihydroxyacetone phosphate acyltransferase (GNPAT)
3. Transport: LPA(18:1(9Z)/0:0) [Mitochondrial Outer Membrane] => LPA(18:1(9Z)/0:0) [Endoplasmic Reticulum Membrane]
4. LPA(18:1(9Z)/0:0) + Eicosadienoyl-CoA => Coenzyme A + PA(18:1(9Z)/20:2(11Z,14Z)); catalysed by 1-acyl-sn-glycerol-3-phosphate acyltransferase alpha (AGPAT1)
5. Water + PA(18:1(9Z)/20:2(11Z,14Z)) => DG(18:1(9Z)/20:2(11Z,14Z)/0:0) + Phosphate; catalysed by Lipin 1 (LPIN1)
6. DG(18:1(9Z)/20:2(11Z,14Z)/0:0) + Erucoyl-CoA => Coenzyme A + TG(18:1(9Z)/20:2(11Z,14Z)/22:1(13Z)); catalysed by Diacylglycerol O-acyltransferase 1 (DGAT1)

## Linked pathways
Glycolysis via Dihydroxyacetone phosphate

## Proteins
Glycerol-3-phosphate dehydrogenase [NAD(+)], cytoplasmic (GPD1, Q5EA88); Dihydroxyacetone phosphate acyltransferase (GNPAT, A4IF87); Lipin 1 (LPIN1, E1BPE8); Diacylglycerol O-acyltransferase 1 (DGAT1, Q8MK44); 1-acyl-sn-glycerol-3-phosphate acyltransferase alpha (AGPAT1, Q95JH2)

## Metabolites
Coenzyme A; DG(18:1(9Z)/20:2(11Z,14Z)/0:0); Dihydroxyacetone phosphate; Eicosadienoyl-CoA; Erucoyl-CoA; Glycerol 3-phosphate; Hydrogen Ion; LPA(18:1(9Z)/0:0); NAD; NADH; Oleoyl-CoA; PA(18:1(9Z)/20:2(11Z,14Z)); Phosphate; TG(18:1(9Z)/20:2(11Z,14Z)/22:1(13Z)); Water

Pathway: De Novo Triacylglycerol Biosynthesis TG(18:1(9Z)/20:2(11Z,14Z)/22:1(13Z)) (SMP0075267, PW076283)